A KEGG organism pathway
Organism: Burkholderia mallei FMH 23344 (Prokaryotes > Bacteria > Betaproteobacteria > Burkholderia)
The steps and any description are KEGG's general ones. This genome's genes are matched to them by orthology.

Reaction sequence 1:
Step 1: D-Glucose 1-phosphate => dTDP-glucose. dTTP + D-Glucose 1-phosphate <=> Diphosphate + dTDP-glucose (R02328, EC 2.7.7.24). Catalysed by glucose-1-phosphate thymidylyltransferase: rfbA (DM51_1659).
Step 2: dTDP-glucose => dTDP-4-oxo-6-deoxy-D-glucose. dTDP-glucose <=> dTDP-4-oxo-6-deoxy-D-glucose + H2O (R06513, EC 4.2.1.46). Catalysed by dTDP-glucose 4,6-dehydratase: rfbB (DM51_1660).
Step 3: dTDP-4-oxo-6-deoxy-D-glucose <=> dTDP-4-dehydro-beta-L-rhamnose (R06514, EC 5.1.3.13). Catalysed by dTDP-4-dehydrorhamnose 3,5-epimerase: rfbC (DM51_1658).
Step 4: dTDP-4-dehydro-beta-L-rhamnose => dTDP-L-rhamnose. dTDP-L-rhamnose + NADP+ <=> dTDP-4-dehydro-beta-L-rhamnose + NADPH + H+ (R02777, EC 1.1.1.133). Catalysed by dTDP-4-dehydrorhamnose reductase: rfbD (DM51_1657).

Further reactions:
* D-Glucose 1-phosphate <=> D-Glucose 6-phosphate (R08639, EC 5.4.2.2). Catalysed by phosphomannomutase / phosphoglucomutase: DM51_1841.
* 1D-myo-Inositol 3-phosphate => myo-Inositol. 1D-myo-Inositol 3-phosphate + H2O <=> myo-Inositol + Orthophosphate (R01187, EC 3.1.3.25). Catalysed by myo-inositol-1(or 4)-monophosphatase: DM51_1355.
* myo-Inositol => 2,4,6/3,5-Pentahydroxycyclohexanone. myo-Inositol + NAD+ <=> 2,4,6/3,5-Pentahydroxycyclohexanone + NADH + H+ (R01183, EC 1.1.1.18). Catalysed by myo-inositol 2-dehydrogenase / D-chiro-inositol 1-dehydrogenase: iolG (DM51_673), DM51_674.
* D-Glucose => D-Glucose 6-phosphate. ATP + D-Glucose <=> ADP + D-Glucose 6-phosphate (R00299, EC 2.7.1.2). Catalysed by glucokinase: glk (DM51_1788).

The pathway described above: Streptomycin biosynthesis - Burkholderia mallei FMH 23344
KEGG pathway bmaf00521
Class: Metabolism > Biosynthesis of other secondary metabolites

Streptomycin is an aminocyclitol-aminoglycoside antibiotic produced by Streptomyces griseus. Streptomycin consists of aminocyclitol (streptidine), 6-deoxyhexose (streptose), and N-methyl-L-glucosamine moieties, which are formed by independent biosynthetic pathways. All of the moieties are derived from D-glucose. The streptidine moiety is synthesized via myo-inositol, which is then oxidized at C-1 and transaminated to give scyllo-inosamine. After phosphorylation, the compound is transamidinated by arginine. The same procedure is repeated at the C-3 position. The streptose moiety is made from D-glucose via a dTDP-glucose pathway. The exact biosynthetic route for the N-methyl-L-glucosamine moiety is unknown, though the biosynthetic gene cluster have been proposed.

Modules complete in this genome:
* dTDP-L-Rha biosynthesis, Glc-1P => dTDP-L-Rha (M00793)
